BiGGr 562_50217: Reactions with no subsystem (part 2 of 4)
Organism: Escherichia coli (genome 562.50217)
579 reactions and 249 genes.

reaction | equation | compartment | EC | gene rule | PMID
__Ecoli_panGEMs__APG3PAT180: Acyl-phosphate:glycerol-3-phosphate acyltransferase (C18:0) | sn-glycerol 3-phosphate(2-) + Octadecanoyl-phosphate (n-C18:0) -> 1-stearoyl-sn-glycero-3-phosphate(2-) + hydron + phosphate | cytosol | - | CPHJICIB_02263 | -
__Ecoli_panGEMs__EAR180y: Enoyl-[acyl-carrier-protein] reductase (NADPH) (n-C18:0) | hydron + NADPH(4-) + Trans-octadec-2-enoyl-[acyl-carrier protein] -> NADP(3-) + Octadecanoyl-ACP (n-C18:0ACP) | cytosol | - | CPHJICIB_04159 | -
__Ecoli_panGEMs__3OAR160: 3-oxoacyl-[acyl-carrier-protein] reductase (n-C16:0) | 3-Oxohexadecanoyl-[acyl-carrier protein] + hydron + NADPH(4-) <-> R-3-hydroxypalmitoyl-[acyl-carrier protein] + NADP(3-) | cytosol | - | CPHJICIB_04342 | -
__Ecoli_panGEMs__3HAD160: 3-hydroxyacyl-[acyl-carrier-protein] dehydratase (n-C16:0) | R-3-hydroxypalmitoyl-[acyl-carrier protein] -> H2O + Trans-Hexadec-2-enoyl-[acyl-carrier protein] | cytosol | - | CPHJICIB_04475 or CPHJICIB_00699 | -
__Ecoli_panGEMs__EAR160y: Enoyl-[acyl-carrier-protein] reductase (NADPH) (n-C16:0) | hydron + NADPH(4-) + Trans-Hexadec-2-enoyl-[acyl-carrier protein] -> NADP(3-) + Palmitoyl-ACP (n-C16:0ACP) | cytosol | - | CPHJICIB_04159 | -
__Ecoli_panGEMs__3OAS180: 3-oxoacyl-[acyl-carrier-protein] synthase (n-C18:0) | hydron + Malonyl-[acyl-carrier protein] + Palmitoyl-ACP (n-C16:0ACP) -> 3-Oxooctadecanoyl-[acyl-carrier protein] + Acyl carrier protein + CO2 | cytosol | - | CPHJICIB_04340 or CPHJICIB_03043 | -
__Ecoli_panGEMs__3OAR180: 3-oxoacyl-[acyl-carrier-protein] reductase (n-C18:0) | 3-Oxooctadecanoyl-[acyl-carrier protein] + hydron + NADPH(4-) <-> (R)-3-Hydroxyoctadecanoyl-[acyl-carrier protein] + NADP(3-) | cytosol | - | CPHJICIB_04342 | -
__Ecoli_panGEMs__3HAD180: 3-hydroxyacyl-[acyl-carrier-protein] dehydratase (n-C18:0) | (R)-3-Hydroxyoctadecanoyl-[acyl-carrier protein] -> H2O + Trans-octadec-2-enoyl-[acyl-carrier protein] | cytosol | - | CPHJICIB_04475 or CPHJICIB_00699 | -
__Ecoli_panGEMs__BIOMASS_Ec_iML1515_core_75p37M: Biomass reaction | 0.000223 (6R)-10-formyltetrahydrofolate(2-) [cytosol] + 2.6e-05 di-mu-sulfido-diiron(2+) [cytosol] + 0.000223 3-(all-trans-octaprenyl)benzene-1,2-diol [cytosol] + 0.00026 tetra-mu3-sulfido-tetrairon(2+) [cytosol] + 0.513689 L-alanine [cytosol] + 0.000223 (S)-S-adenosyl-L-methionine [cytosol] + 0.295792 L-argininium(1+) [cytosol] + 0.241055 L-asparagine [cytosol] + 0.241055 L-aspartate(1-) [cytosol] + 75.5522 ATP(4-) [cytosol] + 2e-06 biotinate [cytosol] + 0.005205 calcium(2+) [cytosol] + 0.005205 chloride [cytosol] + 0.000576 coenzyme A(4-) [cytosol] + 2.5e-05 cobalt(2+) [cytosol] + 0.133508 CTP(4-) [cytosol] + 0.000709 copper(2+) [cytosol] + 0.09158 L-cysteine zwitterion [cytosol] + 0.026166 dATP(4-) [cytosol] + 0.027017 dCTP(4-) [cytosol] + 0.027017 dGTP(4-) [cytosol] + 0.026166 dTTP(4-) [cytosol] + 0.000223 FAD [cytosol] + 0.006715 iron(2+) [cytosol] + 0.007808 iron(3+) [cytosol] + 0.26316 L-glutamine [cytosol] + 0.26316 L-glutamate(1-) [cytosol] + 0.612638 glycine [cytosol] + 0.215096 GTP(4-) [cytosol] + 70.0288 H2O [cytosol] + 0.094738 L-histidine zwitterion [cytosol] + 0.290529 L-isoleucine zwitterion [cytosol] + 0.195193 potassium(1+) [cytosol] + 0.019456 (KDO)2-lipid IVA(6-) [extracellular space] + 0.450531 L-leucine zwitterion [cytosol] + 0.343161 L-lysinium(1+) [cytosol] + 0.153686 L-methionine [cytosol] + 0.008675 magnesium(2+) [cytosol] + 0.000223 (6R)-5,10-methylenetetrahydrofolate(2-) [cytosol] + 0.000691 manganese(2+) [cytosol] + 7e-06 molybdate [cytosol] + 0.013894 Two disacharide linked murein units, pentapeptide crosslinked tetrapeptide (A2pm->D-ala) (middle of chain) [periplasm] + 0.001831 NAD(1-) [cytosol] + 0.000447 NADP(3-) [cytosol] + 0.013013 ammonium [cytosol] + 0.000323 nickel(2+) [cytosol] + 0.063814 1,2-dihexadecanoyl-sn-glycero-3-phosphoethanolamine zwitterion [periplasm] + 0.075214 Phosphatidylethanolamine (dihexadec-9enoyl, n-C16:1) [periplasm] + 0.185265 L-phenylalanine zwitterion [cytosol] + 0.000223 ferroheme b(2-) [cytosol] + 0.221055 L-proline [cytosol] + 0.000223 pyridoxal 5'-phosphate(2-) [cytosol] + 0.000223 riboflavin [cytosol] + 0.215792 L-serine [cytosol] + 0.000223 siroheme(8-) [cytosol] + 0.004338 sulfate [cytosol] + 9.8e-05 succinyl-CoA(5-) [cytosol] + 0.000223 (6S)-5,6,7,8-tetrahydrofolate(2-) [cytosol] + 0.000223 thiamine(1+) diphosphate(3-) [cytosol] + 0.253687 L-threonine zwitterion [cytosol] + 0.056843 L-tryptophan zwitterion [cytosol] + 0.137896 L-tyrosine [cytosol] + 5.5e-05 ditrans,polycis-undecaprenyl diphosphate(3-) [cytosol] + 0.144104 UTP(4-) [cytosol] + 0.423162 L-valine zwitterion [cytosol] + 0.000341 zinc(2+) [cytosol] -> 75.3772 ADP(3-) [cytosol] + 75.3772 hydron [cytosol] + 75.3732 phosphate [cytosol] + 0.773903 diphosphate(3-) [cytosol] | several | - | - | -
__Ecoli_panGEMs__PSD160: Phosphatidylserine decarboxylase (n-C16:0) | hydron + Phosphatidylserine (dihexadecanoyl, n-C16:0) -> CO2 + 1,2-dihexadecanoyl-sn-glycero-3-phosphoethanolamine zwitterion | cytosol | - | CPHJICIB_01139 | -
__Ecoli_panGEMs__PSD161: Phosphatidylserine decarboxylase (n-C16:1) | hydron + Phosphatidylserine (dihexadec-9-enoyl, n-C16:1) -> CO2 + Phosphatidylethanolamine (dihexadec-9enoyl, n-C16:1) | cytosol | - | CPHJICIB_01139 | -
__Ecoli_panGEMs__CFAS160E: Cyclopropane fatty acid synthase (Phosphatidylethanolamine, n-C16:0) | 2 (S)-S-adenosyl-L-methionine + Phosphatidylethanolamine (dihexadec-9enoyl, n-C16:1) -> 2 S-adenosyl-L-homocysteine zwitterion + Cyclopropane phosphatidylethanolamine (dihexadec-9,10-cyclo-anoyl, n-C16:0 cyclo) + 2 hydron | cytosol | - | CPHJICIB_03799 | -
__Ecoli_panGEMs__PSD180: Phosphatidylserine decarboxylase (n-C18:0) | hydron + Phosphatidylserine (dioctadecanoyl, n-C18:0) -> CO2 + 1,2-distearoylphosphatidylethanolamine zwitterion | cytosol | - | CPHJICIB_01139 | -
__Ecoli_panGEMs__FADRx2: FAD reductase | FAD + hydron + NADPH(4-) -> FADH2(2-) + NADP(3-) | cytosol | - | CPHJICIB_02570 and CPHJICIB_02571 | -
__Ecoli_panGEMs__FEENTERR1: Fe-enterobactin reduction (Fe(III)-unloading) | FADH2(2-) + 2 Fe-enterobactin -> 2 enterobactin + FAD + 2 iron(2+) + 2 hydron | cytosol | - | - | -
__Ecoli_panGEMs__I2FE2SS: ISC [2Fe-2S] Synthesis | FADH2(2-) + 2 iron(2+) + 2 IscS with bound sulfur + IscU scaffold protein -> FAD + 6 hydron + 2 IscS sulfur acceptor protein + IscU with bound [2Fe-2S] cluster | cytosol | - | CPHJICIB_02790 and CPHJICIB_02791 | -
__Ecoli_panGEMs__ICYSDS: ISC Cysteine desulfuration | L-cysteine zwitterion + IscS sulfur acceptor protein -> L-alanine + IscS with bound sulfur | cytosol | - | CPHJICIB_02790 | -
__Ecoli_panGEMs__MOADSUx: MoaD sulfuration (nadh, assumed) | IscS with bound sulfur + MoaD Protein with bound AMP + NADH(2-) -> adenosine 5'-monophosphate(2-) + IscS sulfur acceptor protein + MoaD Protein with thiocarboxylate + NAD(1-) | cytosol | - | CPHJICIB_00123 and CPHJICIB_02790 | -
__Ecoli_panGEMs__MPTS: Molybdopterin synthase | Cyclic pyranopterin monophosphate + copper(2+) + 2 MoaD Protein with thiocarboxylate -> 5 hydron + 2 MoaD Protein with carboxylate + Molybdopterin | cytosol | - | CPHJICIB_00122 and CPHJICIB_00123 | -
__Ecoli_panGEMs__MPTSS: Molybdopterin synthase sulfurylase | ATP(4-) + hydron + MoaD Protein with carboxylate -> MoaD Protein with bound AMP + diphosphate(3-) | cytosol | - | CPHJICIB_00079 | -
__Ecoli_panGEMs__MPTAT: Molybdopterin adenylyltransferase | ATP(4-) + hydron + Molybdopterin -> Adenylated molybdopterin + diphosphate(3-) | cytosol | - | CPHJICIB_00865 | -
__Ecoli_panGEMs__BMOCOS: Bis-molybdenum cofactor synthase | Molybdenum cofactor + Adenylated molybdopterin -> adenosine 5'-monophosphate(2-) + Bis-molybdenum cofactor + copper(2+) | cytosol | - | CPHJICIB_00078 | -
__Ecoli_panGEMs__BMOGDS1: Bis-molybdopterin guanine dinucleotide synthase (single GDP) | Bis-molybdenum cofactor + GTP(4-) + hydron -> Bis-molybdopterin mono-guanine dinucleotide + diphosphate(3-) | cytosol | - | CPHJICIB_01457 or (CPHJICIB_01457 and CPHJICIB_01458) | -
__Ecoli_panGEMs__BMOGDS2: Bis-molybdopterin guanine dinucleotide synthase | Bis-molybdopterin mono-guanine dinucleotide + GTP(4-) + hydron -> Bis-molybdopterin guanine dinucleotide + diphosphate(3-) | cytosol | - | (CPHJICIB_01457 and CPHJICIB_01458) or CPHJICIB_01457 | -
__Ecoli_panGEMs__BWCOS: Tungsten bispterin cofactor synthase | Adenylated molybdopterin + Tungsten binding cofactor -> adenosine 5'-monophosphate(2-) + Tungsten bispterin cofactor + copper(2+) | cytosol | - | CPHJICIB_00078 | -
__Ecoli_panGEMs__BWCOGDS1: Tungsten bispterin guanine dinucleotide synthase (single GDP) | Tungsten bispterin cofactor + GTP(4-) + hydron -> Tungsten bispterin cofactor mono-guanine dinucleotide + diphosphate(3-) | cytosol | - | (CPHJICIB_01457 and CPHJICIB_01458) or CPHJICIB_01457 | -
__Ecoli_panGEMs__BWCOGDS2: Tungsten bispterin guanine dinucleotide synthase | Tungsten bispterin cofactor mono-guanine dinucleotide + GTP(4-) + hydron -> Tungsten bispterin cofactor guanine dinucleotide + diphosphate(3-) | cytosol | - | (CPHJICIB_01457 and CPHJICIB_01458) or CPHJICIB_01457 | -
__Ecoli_panGEMs__WCOS: Tungsten pterin cofactor synthase | 2 hydron + Adenylated molybdopterin + tungstate -> adenosine 5'-monophosphate(2-) + copper(2+) + H2O + Tungsten binding cofactor | cytosol | - | CPHJICIB_00078 | -
__Ecoli_panGEMs__MOCOS: Molybdenum cofactor synthase | 2 hydron + molybdate + Adenylated molybdopterin -> adenosine 5'-monophosphate(2-) + copper(2+) + H2O + Molybdenum cofactor | cytosol | - | CPHJICIB_00078 | -
__Ecoli_panGEMs__MOGDS: Molybdopterin guanine dinucleotide synthase | GTP(4-) + hydron + Molybdenum cofactor -> Molybdopterin guanine dinucleotide + diphosphate(3-) | cytosol | - | (CPHJICIB_01457 and CPHJICIB_01458) or CPHJICIB_01457 | -
__Ecoli_panGEMs__MOCDS: Molybdopterin cytidine dinucleotide synthase | CTP(4-) + hydron + Molybdenum cofactor -> Molybdopterin cytosine dinucleotide + diphosphate(3-) | cytosol | - | CPHJICIB_02463 | -
__Ecoli_panGEMs__EAR140x: Enoyl-[acyl-carrier-protein] reductase (NADH) (n-C14:0) | hydron + NADH(2-) + Trans-Tetradec-2-enoyl-[acyl-carrier protein] -> Myristoyl-ACP (n-C14:0ACP) + NAD(1-) | cytosol | - | CPHJICIB_04159 | -
__Ecoli_panGEMs__EDTXS4: Endotoxin Synthesis (myristoyl transferase) | KDO(2)-lipid IV(A) with palmitoleoyl + Myristoyl-ACP (n-C14:0ACP) -> Acyl carrier protein + Cold adapted KDO(2)-lipid (A) | cytosol | - | CPHJICIB_03592 | -
__Ecoli_panGEMs__G3PAT140: Glycerol-3-phosphate acyltransferase (C14:0) | sn-glycerol 3-phosphate(2-) + Myristoyl-ACP (n-C14:0ACP) -> 1-tetradecanoyl-sn-glycerol 3-phosphate + Acyl carrier protein | cytosol | - | CPHJICIB_04341 and CPHJICIB_01258 | -
__Ecoli_panGEMs__AGPAT140: 1-tetradecanoyl-sn-glycerol 3-phosphate O-acyltransferase (n-C14:0) | 1-tetradecanoyl-sn-glycerol 3-phosphate + Myristoyl-ACP (n-C14:0ACP) -> Acyl carrier protein + 1,2-dimyrsitoylphosphatidate(2-) | cytosol | - | CPHJICIB_02299 | -
__Ecoli_panGEMs__3OAS160: 3-oxoacyl-[acyl-carrier-protein] synthase (n-C16:0) | hydron + Malonyl-[acyl-carrier protein] + Myristoyl-ACP (n-C14:0ACP) -> 3-Oxohexadecanoyl-[acyl-carrier protein] + Acyl carrier protein + CO2 | cytosol | - | CPHJICIB_03043 or CPHJICIB_04340 | -
__Ecoli_panGEMs__FA140ACPHi: Fatty-acyl-ACP hydrolase | H2O + Myristoyl-ACP (n-C14:0ACP) -> Acyl carrier protein + hydron + tetradecanoate | cytosol | - | CPHJICIB_00494 | -
__Ecoli_panGEMs__EAR161y: Enoyl-[acyl-carrier-protein] reductase (NADPH) (n-C16:1) | hydron + NADPH(4-) + Trans-3-cis-9-palmitoleoyl-[acyl-carrier protein] -> Cis-hexadec-9-enoyl-[acyl-carrier protein] (n-C16:1) + NADP(3-) | cytosol | - | CPHJICIB_04159 | -
__Ecoli_panGEMs__G3PAT161: Glycerol-3-phosphate acyltransferase (C16:1) | sn-glycerol 3-phosphate(2-) + Cis-hexadec-9-enoyl-[acyl-carrier protein] (n-C16:1) -> 1-hexadec-9-enoyl-sn-glycerol 3-phosphate + Acyl carrier protein | cytosol | - | CPHJICIB_04341 and CPHJICIB_01258 | -
__Ecoli_panGEMs__AGPAT161: 1-hexadec-7-enoyl-sn-glycerol 3-phosphate O-acyltransferase (n-C16:1) | 1-hexadec-9-enoyl-sn-glycerol 3-phosphate + Cis-hexadec-9-enoyl-[acyl-carrier protein] (n-C16:1) -> Acyl carrier protein + 1,2-dihexadec-9-enoyl-sn-glycerol 3-phosphate | cytosol | - | CPHJICIB_02299 | -
__Ecoli_panGEMs__FA161ACPHi: Fatty-acyl-ACP hydrolase | H2O + Cis-hexadec-9-enoyl-[acyl-carrier protein] (n-C16:1) -> Acyl carrier protein + hydron + palmitoleate | cytosol | - | CPHJICIB_00494 | -
__Ecoli_panGEMs__3OAS140: 3-oxoacyl-[acyl-carrier-protein] synthase (n-C14:0) | Dodecanoyl-ACP (n-C12:0ACP) + hydron + Malonyl-[acyl-carrier protein] -> 3-Oxotetradecanoyl-[acyl-carrier protein] + Acyl carrier protein + CO2 | cytosol | - | CPHJICIB_03043 or CPHJICIB_04340 | -
__Ecoli_panGEMs__EAR100y: Enoyl-[acyl-carrier-protein] reductase (NADPH) (n-C10:0) | hydron + NADPH(4-) + Trans-Dec-2-enoyl-[acyl-carrier protein] -> Decanoyl-ACP (n-C10:0ACP) + NADP(3-) | cytosol | - | CPHJICIB_04159 | -
__Ecoli_panGEMs__FA100ACPHi: Fatty-acyl-ACP hydrolase | Decanoyl-ACP (n-C10:0ACP) + H2O -> Acyl carrier protein + decanoate + hydron | cytosol | - | CPHJICIB_00494 | -
__Ecoli_panGEMs__EAR121x: Enoyl-[acyl-carrier-protein] reductase (NADH) (n-C12:1) | hydron + NADH(2-) + Trans-3-cis-5-dodecenoyl-[acyl-carrier protein] -> Cis-dodec-5-enoyl-[acyl-carrier protein] (n-C12:1) + NAD(1-) | cytosol | - | CPHJICIB_04159 | -
__Ecoli_panGEMs__SHCHD2: Sirohydrochlorin dehydrogenase (NAD) | precorrin-2(7-) + NAD(1-) -> hydron + NADH(2-) + Sirohydrochlorin | cytosol | - | CPHJICIB_01966 | -
__Ecoli_panGEMs__PSD141: Phosphatidylserine decarboxylase (n-C14:1) | hydron + Phosphatidylserine (ditetradec-7-enoyl, n-C14:1) -> CO2 + Phosphatidylethanolamine (ditetradec-7-enoyl, n-C14:1) | cytosol | - | CPHJICIB_01139 | -
__Ecoli_panGEMs__EAR100x: Enoyl-[acyl-carrier-protein] reductase (NADH) (n-C10:0) | hydron + NADH(2-) + Trans-Dec-2-enoyl-[acyl-carrier protein] -> Decanoyl-ACP (n-C10:0ACP) + NAD(1-) | cytosol | - | CPHJICIB_04159 | -
__Ecoli_panGEMs__AMPMS2: 4-amino-2-methyl-5-phosphomethylpyrimidine synthetase | 5-amino-1-(5-phospho-D-ribosyl)imidazole + H2O + NAD(1-) -> 4-amino-2-methyl-5-phosphonatooxymethylpyrimidine(2-) + 2 formate + 3 hydron + NADH(2-) | cytosol | - | CPHJICIB_01309 | -
__Ecoli_panGEMs__EAR120x: Enoyl-[acyl-carrier-protein] reductase (NADH) (n-C12:0) | hydron + NADH(2-) + Trans-Dodec-2-enoyl-[acyl-carrier protein] -> Dodecanoyl-ACP (n-C12:0ACP) + NAD(1-) | cytosol | - | CPHJICIB_04159 | -
__Ecoli_panGEMs__G3PAT120: Glycerol-3-phosphate acyltransferase (C12:0) | Dodecanoyl-ACP (n-C12:0ACP) + sn-glycerol 3-phosphate(2-) -> 1-lauroyl-sn-glycerol 3-phosphate(2-) + Acyl carrier protein | cytosol | - | CPHJICIB_04341 and CPHJICIB_01258 | -
__Ecoli_panGEMs__FA120ACPHi: Fatty-acyl-ACP hydrolase | Dodecanoyl-ACP (n-C12:0ACP) + H2O -> Acyl carrier protein + dodecanoate + hydron | cytosol | - | CPHJICIB_00494 | -
__Ecoli_panGEMs__2AGPEAT120: 2-acyl-glycerophospho-ethanolamine acyltransferase (n-C12:0) | 2-Acyl-sn-glycero-3-phosphoethanolamine (n-C12:0) + ATP(4-) + dodecanoate -> adenosine 5'-monophosphate(2-) + Phosphatidylethanolamine (didodecanoyl, n-C12:0) + diphosphate(3-) | cytosol | - | CPHJICIB_02490 | -
__Ecoli_panGEMs__2AGPGAT120: 2-acyl-glycerophospho-glycerol acyltransferase (n-C12:0) | 2-Acyl-sn-glycero-3-phosphoglycerol (n-C12:0) + ATP(4-) + dodecanoate -> adenosine 5'-monophosphate(2-) + Phosphatidylglycerol (didodecanoyl, n-C12:0) + diphosphate(3-) | cytosol | - | CPHJICIB_02490 | -
__Ecoli_panGEMs__EAR160x: Enoyl-[acyl-carrier-protein] reductase (NADH) (n-C16:0) | hydron + NADH(2-) + Trans-Hexadec-2-enoyl-[acyl-carrier protein] -> NAD(1-) + Palmitoyl-ACP (n-C16:0ACP) | cytosol | - | CPHJICIB_04159 | -
__Ecoli_panGEMs__FA160ACPHi: Fatty-acyl-ACP hydrolase | H2O + Palmitoyl-ACP (n-C16:0ACP) -> Acyl carrier protein + hydron + hexadecanoate | cytosol | - | CPHJICIB_00494 | -
__Ecoli_panGEMs__EAR140y: Enoyl-[acyl-carrier-protein] reductase (NADPH) (n-C14:0) | hydron + NADPH(4-) + Trans-Tetradec-2-enoyl-[acyl-carrier protein] -> Myristoyl-ACP (n-C14:0ACP) + NADP(3-) | cytosol | - | CPHJICIB_04159 | -
__Ecoli_panGEMs__ACPPAT140: Acyl-(acyl carrier protein):phosphate acyltransferase (C14:0) | hydron + Myristoyl-ACP (n-C14:0ACP) + phosphate -> Acyl carrier protein + Tetradecanoyl-phosphate (n-C14:0) | cytosol | - | CPHJICIB_04341 and CPHJICIB_04345 | -
__Ecoli_panGEMs__APG3PAT140: Acyl-phosphate:glycerol-3-phosphate acyltransferase (C14:0) | sn-glycerol 3-phosphate(2-) + Tetradecanoyl-phosphate (n-C14:0) -> 1-tetradecanoyl-sn-glycerol 3-phosphate + hydron + phosphate | cytosol | - | CPHJICIB_02263 | -
__Ecoli_panGEMs__PSD120: Phosphatidylserine decarboxylase (n-C12:0) | hydron + Phosphatidylserine (didodecanoyl, n-C12:0) -> CO2 + Phosphatidylethanolamine (didodecanoyl, n-C12:0) | cytosol | - | CPHJICIB_01139 | -
__Ecoli_panGEMs__EAR40x: Enoyl-[acyl-carrier-protein] reductase (NADH) (n-C4:0) | But-2-enoyl-[acyl-carrier protein] + hydron + NADH(2-) -> Butyryl-ACP (n-C4:0ACP) + NAD(1-) | cytosol | - | CPHJICIB_04159 | -
__Ecoli_panGEMs__LIPOS: Lipoate synthase | tetra-mu3-sulfido-tetrairon(2+) + 2 (S)-S-adenosyl-L-methionine + hydron + NAD(1-) + Octanoate (protein bound) -> di-mu-sulfido-diiron(2+) + 2 5'-deoxyadenosine + 2 iron(2+) + Lipoate (protein bound) + 2 L-methionine + NADH(2-) | cytosol | - | CPHJICIB_00274 | -
__Ecoli_panGEMs__BTS5: Biotin synthase | di-mu-sulfido-diiron(2+) + (S)-S-adenosyl-L-methionine + (4R,5S)-dethiobiotin(1-) -> [2Fe-1S] desulfurated iron-sulfur cluster + biotinate + 5'-deoxyadenosine + hydron + L-methionine | cytosol | - | CPHJICIB_00132 | -
__Ecoli_panGEMs__I2FE2SR: ISC [2Fe-2S] regeneration | [2Fe-1S] desulfurated iron-sulfur cluster + IscS with bound sulfur + IscU scaffold protein -> 4 hydron + IscS sulfur acceptor protein + IscU with bound [2Fe-2S] cluster | cytosol | - | CPHJICIB_02791 and CPHJICIB_02790 | -
__Ecoli_panGEMs__I2FE2ST: ISC [2Fe-2S] Transfer | 4 hydron + IscU with bound [2Fe-2S] cluster -> di-mu-sulfido-diiron(2+) + IscU scaffold protein | cytosol | - | CPHJICIB_02791 and CPHJICIB_02792 | -
__Ecoli_panGEMs__I2FE2SS2: ISC [2Fe-2S] Synthesis II | FADH2(2-) + 2 iron(2+) + 2 IscS with bound sulfur + IscU with bound [2Fe-2S] cluster -> FAD + 6 hydron + 2 IscS sulfur acceptor protein + IscU with two bound [2Fe-2S] clusters | cytosol | - | CPHJICIB_02790 and CPHJICIB_02791 | -
__Ecoli_panGEMs__I4FE4SR: ISC [4Fe-4S] Reduction | FADH2(2-) + 2 hydron + IscU with two bound [2Fe-2S] clusters -> FAD + IscU with bound [4Fe-4S] cluster | cytosol | - | CPHJICIB_02791 | -
__Ecoli_panGEMs__I4FE4ST: ISC [4Fe-4S] Transfer | 4 hydron + IscU with bound [4Fe-4S] cluster -> tetra-mu3-sulfido-tetrairon(2+) + IscU scaffold protein | cytosol | - | CPHJICIB_02791 and CPHJICIB_02792 | -
__Ecoli_panGEMs__FESD1s: Iron-sulfur cluster damage (peroxide, spontaneous) | 2 tetra-mu3-sulfido-tetrairon(2+) + hydrogen peroxide + 2 hydron -> 2 [3Fe-4S] damaged iron-sulfur cluster + 2 iron(3+) + 2 H2O | cytosol | - | none (spontaneous) | -
__Ecoli_panGEMs__FESR: Iron-sulfur cluster repair | [3Fe-4S] damaged iron-sulfur cluster + iron(2+) -> tetra-mu3-sulfido-tetrairon(2+) | cytosol | - | CPHJICIB_01084 | -
__Ecoli_panGEMs__FESD2s: Iron-sulfur cluster damage (nitrous oxide, spontaneous) | 2 tetra-mu3-sulfido-tetrairon(2+) + 2 hydron + 2 nitric oxide -> 2 [3Fe-4S] damaged iron-sulfur cluster + 2 iron(3+) + H2O + dinitrogen oxide | cytosol | - | none (spontaneous) | -
__Ecoli_panGEMs__PSD181: Phosphatidylserine decarboxylase (n-C18:1) | hydron + Phosphatidylserine (dioctadec-11-enoyl, n-C18:1) -> CO2 + Phosphatidylethanolamine (dioctadec-11-enoyl, n-C18:1) | cytosol | - | CPHJICIB_01139 | -
__Ecoli_panGEMs__CFAS180E: Cyclopropane fatty acid synthase (Phosphatidylethanolamine, n-C18:0) | 2 (S)-S-adenosyl-L-methionine + Phosphatidylethanolamine (dioctadec-11-enoyl, n-C18:1) -> 2 S-adenosyl-L-homocysteine zwitterion + Cyclopropane phosphatidylethanolamine (dioctadec-11,12-cyclo-anoyl, n-C18:0 cyclo) + 2 hydron | cytosol | - | CPHJICIB_03799 | -
__Ecoli_panGEMs__EAR60x: Enoyl-[acyl-carrier-protein] reductase (NADH) (n-C6:0) | hydron + NADH(2-) + Trans-Hex-2-enoyl-[acyl-carrier protein] -> Hexanoyl-ACP (n-C6:0ACP) + NAD(1-) | cytosol | - | CPHJICIB_04159 | -
__Ecoli_panGEMs__GHBDHx: Gamma-hydroxybutyrate dehydrogenase (NADH) | hydron + NADH(2-) + 4-oxobutanoate <-> Gamma-hydroxybutyrate + NAD(1-) | cytosol | - | CPHJICIB_01431 | -
GAPD:2: glyceraldehyde-3-phosphate dehydrogenase | glyceraldehyde 3-phosphate(2-) + NAD(1-) + phosphate <-> 3-phosphonato-D-glyceroyl phosphate(4-) + hydron + NADH(2-) | cytosol | - | CPHJICIB_04025 | -
__Ecoli_panGEMs__EAR80x: Enoyl-[acyl-carrier-protein] reductase (NADH) (n-C8:0) | hydron + NADH(2-) + Trans-Oct-2-enoyl-[acyl-carrier protein] -> NAD(1-) + Octanoyl-ACP (n-C8:0ACP) | cytosol | - | CPHJICIB_04159 | -
__Ecoli_panGEMs__LIPOCT: Lipoyl(octanoyl) transferase | hydron + Octanoyl-ACP (n-C8:0ACP) -> Acyl carrier protein + Octanoate (protein bound) | cytosol | - | CPHJICIB_00272 | -
__Ecoli_panGEMs__R01542: 2-dehydro-3-deoxy-D-gluconate:NAD+ 5-oxidoreductase | 2-dehydro-3-deoxy-D-gluconate + NAD(1-) -> Ecoli_panGEMs__C04349 + hydron + NADH(2-) | cytosol | - | CPHJICIB_01089 | -
NADHPO: NADH peroxidase | hydrogen peroxide + hydron + NADH(2-) -> 2 H2O + NAD(1-) | cytosol | 1.11.1.1 | CPHJICIB_00295 and CPHJICIB_00296 | -
__Ecoli_panGEMs__POR5: Pyruvate synthase | coenzyme A(4-) + 2 Flavodoxin semi oxidized + pyruvate <-> acetyl-CoA(4-) + CO2 + 2 Flavodoxin reduced + hydron | cytosol | - | (CPHJICIB_04059 and CPHJICIB_00221) or (CPHJICIB_04059 and CPHJICIB_02445) | -
__Ecoli_panGEMs__MECDPDH5: 2C-methyl-D-erythritol 2,4 cyclodiphosphate dehydratase | 2-C-methyl-D-erythritol 2,4-cyclic diphosphate(2-) + 2 Flavodoxin reduced + hydron -> 2 Flavodoxin semi oxidized + (2E)-4-hydroxy-3-methylbut-2-enyl diphosphate(3-) + H2O | cytosol | - | (CPHJICIB_02805 and CPHJICIB_02445) or (CPHJICIB_02805 and CPHJICIB_00221) | -
__Ecoli_panGEMs__FLDR2: Flavodoxin reductase (NADPH) | 2 Flavodoxin semi oxidized + NADPH(4-) -> 2 Flavodoxin reduced + hydron + NADP(3-) | cytosol | - | (CPHJICIB_01384 and CPHJICIB_02445) or (CPHJICIB_01384 and CPHJICIB_00221) | -
__Ecoli_panGEMs__RNTR1c2: Ribonucleoside-triphosphate reductase (ATP) (flavodoxin) | ATP(4-) + 2 Flavodoxin reduced + 2 hydron -> dATP(4-) + 2 Flavodoxin semi oxidized + H2O | cytosol | - | (CPHJICIB_01384 and CPHJICIB_00221 and CPHJICIB_01060 and CPHJICIB_01061) or (CPHJICIB_01384 and CPHJICIB_02445 and CPHJICIB_01060 and CPHJICIB_01061) or (CPHJICIB_00221 and CPHJICIB_01060) or (CPHJICIB_02445 and CPHJICIB_01060) | -
__Ecoli_panGEMs__RNTR2c2: Ribonucleoside-triphosphate reductase (GTP) (flavodoxin) | 2 Flavodoxin reduced + GTP(4-) + 2 hydron -> dGTP(4-) + 2 Flavodoxin semi oxidized + H2O | cytosol | - | (CPHJICIB_01384 and CPHJICIB_02445 and CPHJICIB_01060 and CPHJICIB_01061) or (CPHJICIB_02445 and CPHJICIB_01060) or (CPHJICIB_01384 and CPHJICIB_00221 and CPHJICIB_01060 and CPHJICIB_01061) or (CPHJICIB_00221 and CPHJICIB_01060) | -
__Ecoli_panGEMs__RNTR3c2: Ribonucleoside-triphosphate reductase (CTP) (flavodoxin) | CTP(4-) + 2 Flavodoxin reduced + 2 hydron -> dCTP(4-) + 2 Flavodoxin semi oxidized + H2O | cytosol | - | (CPHJICIB_01384 and CPHJICIB_00221 and CPHJICIB_01060 and CPHJICIB_01061) or (CPHJICIB_01384 and CPHJICIB_02445 and CPHJICIB_01060 and CPHJICIB_01061) or (CPHJICIB_02445 and CPHJICIB_01060) or (CPHJICIB_00221 and CPHJICIB_01060) | -
__Ecoli_panGEMs__RNTR4c2: Ribonucleoside-triphosphate reductase (UTP) (flavodoxin) | 2 Flavodoxin reduced + 2 hydron + UTP(4-) -> dUTP(4-) + 2 Flavodoxin semi oxidized + H2O | cytosol | - | (CPHJICIB_01384 and CPHJICIB_00221 and CPHJICIB_01060 and CPHJICIB_01061) or (CPHJICIB_01384 and CPHJICIB_02445 and CPHJICIB_01060 and CPHJICIB_01061) or (CPHJICIB_00221 and CPHJICIB_01060) or (CPHJICIB_02445 and CPHJICIB_01060) | -
__Ecoli_panGEMs__OGMEACPS: 3-Oxo-glutaryl-[ACP] methyl ester synthase | hydron + Malonyl-[acyl-carrier protein] + malonyl-CoA methyl ester(4-) -> CO2 + coenzyme A(4-) + 3-Oxo-glutaryl-[acyl-carrier protein] methyl ester | cytosol | - | CPHJICIB_04344 | -
__Ecoli_panGEMs__OGMEACPR: 3-Oxo-glutaryl-[ACP] methyl ester reductase | hydron + NADPH(4-) + 3-Oxo-glutaryl-[acyl-carrier protein] methyl ester -> 3-Hydroxyglutaryl-[acyl-carrier protein] methyl ester + NADP(3-) | cytosol | - | CPHJICIB_04342 | -
__Ecoli_panGEMs__OGMEACPD: 3-Oxo-glutaryl-[ACP] methyl ester dehydratase | 3-Hydroxyglutaryl-[acyl-carrier protein] methyl ester -> Enoylglutaryl-[acyl-carrier protein] methyl ester + H2O | cytosol | - | CPHJICIB_00699 | -
__Ecoli_panGEMs__EGMEACPR: Enoylglutaryl-[ACP] methyl ester reductase | Enoylglutaryl-[acyl-carrier protein] methyl ester + hydron + NADPH(4-) -> Glutaryl-[acyl-carrier protein] methyl ester + NADP(3-) | cytosol | - | CPHJICIB_04159 | -
__Ecoli_panGEMs__OPMEACPS: 3-Oxo-pimeloyl-[ACP] methyl ester synthase | Glutaryl-[acyl-carrier protein] methyl ester + hydron + Malonyl-[acyl-carrier protein] -> Acyl carrier protein + CO2 + 3-Oxo-pimeloyl-[acyl-carrier protein] methyl ester | cytosol | - | CPHJICIB_03043 | -
__Ecoli_panGEMs__OPMEACPR: 3-Oxo-pimeloyl-[ACP] methyl ester reductase | hydron + NADPH(4-) + 3-Oxo-pimeloyl-[acyl-carrier protein] methyl ester -> 3-Hydroxypimeloyl-[acyl-carrier protein] methyl ester + NADP(3-) | cytosol | - | CPHJICIB_04342 | -
__Ecoli_panGEMs__OPMEACPD: 3-Oxo-pimeloyl-[ACP] methyl ester dehydratase | 3-Hydroxypimeloyl-[acyl-carrier protein] methyl ester -> Enoylpimeloyl-[acyl-carrier protein] methyl ester + H2O | cytosol | - | CPHJICIB_00699 | -
__Ecoli_panGEMs__EPMEACPR: Enoylpimeloyl-[ACP] methyl ester reductase | Enoylpimeloyl-[acyl-carrier protein] methyl ester + hydron + NADPH(4-) -> NADP(3-) + Pimeloyl-[acyl-carrier protein] methyl ester | cytosol | - | CPHJICIB_04159 | -
__Ecoli_panGEMs__PMEACPE: Pimeloyl-[ACP] methyl ester esterase | H2O + Pimeloyl-[acyl-carrier protein] methyl ester -> methanol + Pimeloyl-[acyl-carrier protein] | cytosol | - | CPHJICIB_01928 | -
__Ecoli_panGEMs__AOXSr2: 8-amino-7-oxononanoate synthase | L-alanine + Pimeloyl-[acyl-carrier protein] -> (8S)-8-amino-7-oxononanoic acid zwitterion + Acyl carrier protein + CO2 | cytosol | - | CPHJICIB_00131 | -
__Ecoli_panGEMs__PAI2T: 3-hydroxy-2,4-pentadione 5-phosphate thiolase | coenzyme A(4-) + 3-hydroxy-5-phosphonooxypentane-2,4-dione -> acetyl-CoA(4-) + glycerone phosphate(2-) | cytosol | - | CPHJICIB_03916 | -
__Ecoli_panGEMs__TDPADGAT: DTDP-4-amino-4,6-dideoxy-D-glucose acetyltransferase | acetyl-CoA(4-) + DTDP-4-amino-4,6-dideoxy-D-galactose -> coenzyme A(4-) + DTDP-4-acetamido-4,6-dideoxy-D-galactose + hydron | cytosol | - | CPHJICIB_01526 | -
__Ecoli_panGEMs__AADDGT: DTDP-N-4-acetamido-4,6-dideoxy-D-galactose transferase | DTDP-4-acetamido-4,6-dideoxy-D-galactose + beta-D-ManNAcA-(1->4)-alpha-D-GlcNAc-1-diphospho-ditrans,polycis-undecaprenol(3-) -> dTDP(3-) + hydron + alpha-D-FucNAc4-(1->4)-beta-D-ManNAcA-(1->4)-D-GlcNAc-undecaprenyl diphosphate(3-) | cytosol | - | CPHJICIB_01523 | -
__Ecoli_panGEMs__ACPPAT141: Acyl-(acyl carrier protein):phosphate acyltransferase (C14:1) | hydron + phosphate + Cis-tetradec-7-enoyl-[acyl-carrier protein] (n-C14:1) -> Acyl carrier protein + Tetradecanoyl-phosphate (n-C14:1) | cytosol | - | CPHJICIB_04341 and CPHJICIB_04345 | -
__Ecoli_panGEMs__APG3PAT141: Acyl-phosphate:glycerol-3-phosphate acyltransferase (C14:1) | sn-glycerol 3-phosphate(2-) + Tetradecanoyl-phosphate (n-C14:1) -> 1-tetradec-7-enoyl-sn-glycerol 3-phosphate + hydron + phosphate | cytosol | - | CPHJICIB_02263 | -
__Ecoli_panGEMs__ACPPAT161: Acyl-(acyl carrier protein):phosphate acyltransferase (C16:1) | hydron + Cis-hexadec-9-enoyl-[acyl-carrier protein] (n-C16:1) + phosphate -> Acyl carrier protein + Hexadecanoyl-phosphate (n-C16:1) | cytosol | - | CPHJICIB_04341 and CPHJICIB_04345 | -
__Ecoli_panGEMs__APG3PAT161: Acyl-phosphate:glycerol-3-phosphate acyltransferase (C16:1) | sn-glycerol 3-phosphate(2-) + Hexadecanoyl-phosphate (n-C16:1) -> 1-hexadec-9-enoyl-sn-glycerol 3-phosphate + hydron + phosphate | cytosol | - | CPHJICIB_02263 | -
THFAT:2: Aminomethyltransferase | (6S)-5-formyltetrahydrofolate(2-) + hydron -> H2O + (6R)-5,10-methenyltetrahydrofolate | cytosol | - | CPHJICIB_02430 | -
__Ecoli_panGEMs__ACPPAT120: Acyl-(acyl carrier protein):phosphate acyltransferase (C12:0) | Dodecanoyl-ACP (n-C12:0ACP) + hydron + phosphate -> Acyl carrier protein + Dodecanoly-phosphate (n-C12:0) | cytosol | - | CPHJICIB_04341 and CPHJICIB_04345 | -
__Ecoli_panGEMs__APG3PAT120: Acyl-phosphate:glycerol-3-phosphate acyltransferase (C12:0) | Dodecanoly-phosphate (n-C12:0) + sn-glycerol 3-phosphate(2-) -> 1-lauroyl-sn-glycerol 3-phosphate(2-) + hydron + phosphate | cytosol | - | CPHJICIB_02263 | -
__Ecoli_panGEMs__ACPPAT160: Acyl-(acyl carrier protein):phosphate acyltransferase (C16:0) | hydron + Palmitoyl-ACP (n-C16:0ACP) + phosphate -> Acyl carrier protein + Hexadecanoyl-phosphate (n-C16:0) | cytosol | - | CPHJICIB_04341 and CPHJICIB_04345 | -
__Ecoli_panGEMs__APH160: Acylphosphatase (C16:0) | H2O + Hexadecanoyl-phosphate (n-C16:0) -> 2 hydron + hexadecanoate + phosphate | cytosol | - | CPHJICIB_04461 | -
__Ecoli_panGEMs__DHPTDNR: Dihydropteridine reductase | 6,7-Dihydropteridine + 3 hydron + NADPH(4-) -> NADP(3-) + 5,6,7,8-tetrahydropteridine | cytosol | - | CPHJICIB_00326 | -
__Ecoli_panGEMs__DHPTDNRN: Dihydropteridine reductase (NADH) | 6,7-Dihydropteridine + 3 hydron + NADH(2-) -> NAD(1-) + 5,6,7,8-tetrahydropteridine | cytosol | - | CPHJICIB_00326 | -
__Ecoli_panGEMs__THZPSN3: Thiazole phosphate synthesis | ATP(4-) + dehydroglycinate + 1-deoxy-D-xylulose 5-phosphate(2-) + hydron + IscS with bound sulfur + NADPH(4-) -> 4-methyl-5-(2-phosphonatooxyethyl)thiazole(2-) + adenosine 5'-monophosphate(2-) + CO2 + 2 H2O + IscS sulfur acceptor protein + NADP(3-) + diphosphate(3-) | cytosol | - | CPHJICIB_00475 and CPHJICIB_01314 and CPHJICIB_02790 and CPHJICIB_01311 and CPHJICIB_01312 | -
__Ecoli_panGEMs__OCTNLL: Octanoate non-lipoylated apo domain ligase | ATP(4-) + hydron + octanoate -> adenosine 5'-monophosphate(2-) + Octanoate (protein bound) + diphosphate(3-) | cytosol | - | CPHJICIB_00890 | -
__Ecoli_panGEMs__R10463: ATP:L-threonyl,HCO3- adenylyltransferase | ATP(4-) + hydron + Ecoli_panGEMs__h2co3 + L-threonine zwitterion -> Ecoli_panGEMs__C20641 + H2O + diphosphate(3-) | cytosol | - | CPHJICIB_02039 | -
__Ecoli_panGEMs__R10648: L-threonylcarbamoyladenylate:adenine37 in tRNA N6-L-threonylcarbamoyltransferase | Ecoli_panGEMs__C17324 + Ecoli_panGEMs__C20641 -> Ecoli_panGEMs__C20751 + adenosine 5'-monophosphate(2-) | cytosol | - | CPHJICIB_02258 | -
__Ecoli_panGEMs__S4FE4SR: SUF [4Fe-4S] Reduction | FADH2(2-) + 2 hydron + SufBCD with two bound [2Fe-2S] clusters -> FAD + SufBCD with bound [4Fe-4S] cluster | cytosol | - | GAP | -
__Ecoli_panGEMs__S4FE4ST: SUF [4Fe-4S] Transfer | 4 hydron + SufBCD with bound [4Fe-4S] cluster -> tetra-mu3-sulfido-tetrairon(2+) + SufBCD scaffold complex | cytosol | - | GAP | -
__Ecoli_panGEMs__S2FE2SR: SUF [2Fe-2S] regeneration | [2Fe-1S] desulfurated iron-sulfur cluster + ATP(4-) + H2O + SufBCD scaffold complex + SufSE with bound sulfur -> ADP(3-) + 5 hydron + phosphate + SufBCD with bound [2Fe-2S] cluster + SufSE sulfur acceptor complex | cytosol | - | GAP | -
__Ecoli_panGEMs__S2FE2ST: SUF [2Fe-2S] Transfer | 4 hydron + SufBCD with bound [2Fe-2S] cluster -> di-mu-sulfido-diiron(2+) + SufBCD scaffold complex | cytosol | - | GAP | -
__Ecoli_panGEMs__S2FE2SS: SUF [2Fe-2S] Synthesis | ATP(4-) + FADH2(2-) + 2 iron(2+) + H2O + SufBCD scaffold complex + 2 SufSE with bound sulfur -> ADP(3-) + FAD + 7 hydron + phosphate + SufBCD with bound [2Fe-2S] cluster + 2 SufSE sulfur acceptor complex | cytosol | - | GAP | -
__Ecoli_panGEMs__S2FE2SS2: SUF [2Fe-2S] Synthesis II | ATP(4-) + FADH2(2-) + 2 iron(2+) + H2O + SufBCD with bound [2Fe-2S] cluster + 2 SufSE with bound sulfur -> ADP(3-) + FAD + 7 hydron + phosphate + SufBCD with two bound [2Fe-2S] clusters + 2 SufSE sulfur acceptor complex | cytosol | - | GAP | -
__Ecoli_panGEMs__SCYSDS: SUF Cysteine desulfuration | L-cysteine zwitterion + SufSE sulfur acceptor complex -> L-alanine + SufSE with bound sulfur | cytosol | - | GAP | -
__Ecoli_panGEMs__2AGPGAT160: 2-acyl-glycerophospho-glycerol acyltransferase (n-C16:0) | 2-Acyl-sn-glycero-3-phosphoglycerol (n-C16:0) + ATP(4-) + hexadecanoate -> adenosine 5'-monophosphate(2-) + Phosphatidylglycerol (dihexadecanoyl, n-C16:0) + diphosphate(3-) | cytosol | - | CPHJICIB_02490 | -
__Ecoli_panGEMs__LPLIPAL2ATG160: Lysophospholipase L2 (acyltransferase, 2-acyl-glycerophosphoglycerol, n-C16:0) | 2-Acyl-sn-glycero-3-phosphoglycerol (n-C16:0) + Phosphatidylglycerol (dihexadecanoyl, n-C16:0) -> Acyl phosphatidylglycerol (n-C16:0) + sn-glycero-3-phosphoglycerol(1-) | cytosol | - | CPHJICIB_01487 | -
__Ecoli_panGEMs__LPLIPAL2ATE160: Lysophospholipase L2 (acyltransferase, 2-acyl-glycerophosphoethanolamine, n-C16:0) | 2-hexadecanoyl-sn-glycero-3-phosphoethanolamine zwitterion + Phosphatidylglycerol (dihexadecanoyl, n-C16:0) -> Acyl phosphatidylglycerol (n-C16:0) + glycerophosphatidylethanolamine | cytosol | - | CPHJICIB_01487 | -
__Ecoli_panGEMs__APG3PAT160: Acyl-phosphate:glycerol-3-phosphate acyltransferase (C16:0) | sn-glycerol 3-phosphate(2-) + Hexadecanoyl-phosphate (n-C16:0) -> 1-palmitoyl-sn-glycerol 3-phosphate(2-) + hydron + phosphate | cytosol | - | CPHJICIB_02263 | -
__Ecoli_panGEMs__APH120: Acylphosphatase (C12:0) | Dodecanoly-phosphate (n-C12:0) + H2O -> dodecanoate + 2 hydron + phosphate | cytosol | - | CPHJICIB_04461 | -
__Ecoli_panGEMs__APH161: Acylphosphatase (C16:1) | H2O + Hexadecanoyl-phosphate (n-C16:1) -> 2 hydron + palmitoleate + phosphate | cytosol | - | CPHJICIB_04461 | -
__Ecoli_panGEMs__2AGPEAT161: 2-acyl-glycerophospho-ethanolamine acyltransferase (n-C16:1) | 2-Acyl-sn-glycero-3-phosphoethanolamine (n-C16:1) + ATP(4-) + palmitoleate -> adenosine 5'-monophosphate(2-) + Phosphatidylethanolamine (dihexadec-9enoyl, n-C16:1) + diphosphate(3-) | cytosol | - | CPHJICIB_02490 | -
__Ecoli_panGEMs__2AGPGAT161: 2-acyl-glycerophospho-glycerol acyltransferase (n-C16:1) | 2-Acyl-sn-glycero-3-phosphoglycerol (n-C16:1) + ATP(4-) + palmitoleate -> adenosine 5'-monophosphate(2-) + Phosphatidylglycerol (dihexadec-9-enoyl, n-C16:1) + diphosphate(3-) | cytosol | - | CPHJICIB_02490 | -
__Ecoli_panGEMs__LPLIPAL2ATG161: Lysophospholipase L2 (acyltransferase, 2-acyl-glycerophosphoglycerol, n-C16:1) | 2-Acyl-sn-glycero-3-phosphoglycerol (n-C16:1) + Phosphatidylglycerol (dihexadec-9-enoyl, n-C16:1) -> Acyl phosphatidylglycerol (n-C16:1) + sn-glycero-3-phosphoglycerol(1-) | cytosol | - | CPHJICIB_01487 | -
__Ecoli_panGEMs__CFAS160G: Cyclopropane fatty acid synthase (Phosphatidylglycerol, n-C16:0) | 2 (S)-S-adenosyl-L-methionine + Phosphatidylglycerol (dihexadec-9-enoyl, n-C16:1) -> 2 S-adenosyl-L-homocysteine zwitterion + Cyclopropane phosphatidylglycerol (dihexadec-9,10-cyclo-anoyl, n-C16:0 cyclo) + 2 hydron | cytosol | - | CPHJICIB_03799 | -
__Ecoli_panGEMs__LPLIPAL2ATE161: Lysophospholipase L2 (acyltransferase, 2-acyl-glycerophosphoethanolamine, n-C16:1) | 2-Acyl-sn-glycero-3-phosphoethanolamine (n-C16:1) + Phosphatidylglycerol (dihexadec-9-enoyl, n-C16:1) -> Acyl phosphatidylglycerol (n-C16:1) + glycerophosphatidylethanolamine | cytosol | - | CPHJICIB_01487 | -
__Ecoli_panGEMs__APH141: Acylphosphatase (C14:1) | H2O + Tetradecanoyl-phosphate (n-C14:1) -> 2 hydron + phosphate + myristoleate | cytosol | - | CPHJICIB_04461 | -
__Ecoli_panGEMs__2AGPEAT141: 2-acyl-glycerophospho-ethanolamine acyltransferase (n-C14:1) | 2-Acyl-sn-glycero-3-phosphoethanolamine (n-C14:1) + ATP(4-) + myristoleate -> adenosine 5'-monophosphate(2-) + Phosphatidylethanolamine (ditetradec-7-enoyl, n-C14:1) + diphosphate(3-) | cytosol | - | CPHJICIB_02490 | -
__Ecoli_panGEMs__2AGPGAT141: 2-acyl-glycerophospho-glycerol acyltransferase (n-C14:1) | 2-Acyl-sn-glycero-3-phosphoglycerol (n-C14:1) + ATP(4-) + myristoleate -> adenosine 5'-monophosphate(2-) + Phosphatidylglycerol (ditetradec-7-enoyl, n-C14:1) + diphosphate(3-) | cytosol | - | CPHJICIB_02490 | -
__Ecoli_panGEMs__LPLIPAL2ATG141: Lysophospholipase L2 (acyltransferase, 2-acyl-glycerophosphoglycerol, n-C14:1) | 2-Acyl-sn-glycero-3-phosphoglycerol (n-C14:1) + Phosphatidylglycerol (ditetradec-7-enoyl, n-C14:1) -> Acyl phosphatidylglycerol (n-C14:1) + sn-glycero-3-phosphoglycerol(1-) | cytosol | - | CPHJICIB_01487 | -
__Ecoli_panGEMs__LPLIPAL2ATE141: Lysophospholipase L2 (acyltransferase, 2-acyl-glycerophosphoethanolamine, n-C14:1) | 2-Acyl-sn-glycero-3-phosphoethanolamine (n-C14:1) + Phosphatidylglycerol (ditetradec-7-enoyl, n-C14:1) -> Acyl phosphatidylglycerol (n-C14:1) + glycerophosphatidylethanolamine | cytosol | - | CPHJICIB_01487 | -
__Ecoli_panGEMs__R00693: acetyl-CoA:L-phenylalanine N-acetyltransferase | acetyl-CoA(4-) + L-phenylalanine zwitterion -> Ecoli_panGEMs__C03519 + coenzyme A(4-) | cytosol | - | CPHJICIB_01897 | -
__Ecoli_panGEMs__O16AT: Rhamanosyl-N-acetylglucosamyl-undecaprenyl diphosphate O-acetyltransferase (LPS O16 antigen biosynthesis) | acetyl-CoA(4-) + Rhamanosyl-N-acetylglucosamyl-undecaprenyl diphosphate -> O-acetyl-rhamanosyl-N-acetylglucosamyl-undecaprenyl diphosphate + coenzyme A(4-) | cytosol | - | GAP | -
__Ecoli_panGEMs__O16GLCT1: Glucosyltransferase I (LPS O16 antigen biosynthesis) | O-acetyl-rhamanosyl-N-acetylglucosamyl-undecaprenyl diphosphate + UDP-alpha-D-glucose(2-) -> Glucosyl-O-acetyl-rhamanosyl-N-acetylglucosamyl-undecaprenyl diphosphate + hydron + UDP(3-) | cytosol | - | GAP | -